Path2Models BMID000000140839: D-Glutamine and D-glutamate metabolism
Organism: Shewanella piezotolerans (strain WP3 / JCM 13877)
7 reactions and 24 genes.
The model assigns no subsystems; reactions are grouped by the KEGG pathway of their KEGG reaction, so a group may be only a fragment of its pathway. Arrows are two-way because the pipeline did not curate directions.

1. L-Glutamine amidohydrolase, EC 1.4.1.13, 1.4.7.1, 3.5.1.2, 3.5.1.38, 4.3.3.6, 6.3.5.4, 6.3.5.5
   H2O + L-glutamine zwitterion <=> NH4(+) + L-glutamate  (intracellular)
   Genes: swp_3683 or swp_0268 or swp_0424 or swp_4159 or MetaCyc_GH6V_936_MONOMER or MetaCyc_GH6V_1158_MONOMER or MetaCyc_GH6V_1754_MONOMER or MetaCyc_GH6V_2882_MONOMER or MetaCyc_GH6V_3587_MONOMER or MetaCyc_GH6V_3699_MONOMER or MetaCyc_GH6V_3700_MONOMER

2. L-glutamate:NAD+ oxidoreductase (deaminating), EC 1.4.1.2, 1.4.1.3, 1.4.1.4
   H2O + NAD(+) + L-glutamate <=> H(+) + NADH(2-) + NH4(+) + 2-oxoglutarate  (intracellular)
   Genes: swp_2811 or swp_2486 or swp_3803 or swp_3804 or MetaCyc_GH6V_2752_MONOMER

3. L-Glutamate:NADP+ oxidoreductase (deaminating), EC 1.4.1.13, 1.4.1.2, 1.4.1.3, 1.4.1.4
   H2O + NADP(+) + L-glutamate <=> H(+) + NH4(+) + 2-oxoglutarate + NADPH  (intracellular)
   Genes: swp_2486 or swp_2811 or swp_3803 or swp_3804 or MetaCyc_GH6V_936_MONOMER or MetaCyc_GH6V_2882_MONOMER or MetaCyc_GH6V_3699_MONOMER or MetaCyc_GH6V_3700_MONOMER

4. D-Glutamine amidohydrolase, EC 3.5.1.2, 3.5.1.35, 3.5.1.38
   NH4(+) + D-glutamate <=> D-glutamine + H2O  (intracellular)
   Genes: swp_3683

5. glutamate racemase, EC 5.1.1.3
   L-glutamate <=> D-glutamate  (intracellular)
   Genes: swp_0207 or swp_4666 or MetaCyc_GH6V_4524_MONOMER or MetaCyc_GH6V_206_MONOMER

6. UDP-N-acetylmuramoyl-L-alanine:D-glutamate ligase(ADP-forming), EC 6.3.2.9
   H(+) + ADP + phosphate + UDP-N-acetylmuramoyl-L-alanyl-D-glutamate(4-) <=> UDP-N-acetylmuramoyl-L-alaninate(3-) + ATP + D-glutamate  (intracellular)
   Genes: swp_2229 or MetaCyc_GH6V_2174_MONOMER

7. UDP-N-acetylmuramate:L-alanine ligase (ADP-forming), EC 6.3.2.8
   H(+) + UDP-N-acetylmuramoyl-L-alaninate(3-) + ADP + phosphate <=> ATP + L-alanine zwitterion + UDP-N-acetyl-alpha-D-muramate  (intracellular)
   Genes: swp_2232 or MetaCyc_GH6V_2177_MONOMER